superpathway of 5-aminoimidazole ribonucleotide biosynthesis in Veillonella sp. oral taxon 158 str. F0412
Subsystem of Generated by homology with MetaCyc database (JunGeng/Microbiota-D3), a genome-scale metabolic model of Veillonella sp. oral taxon 158 str. F0412. It holds 3 reactions and 4 genes.

1. phosphoribosylaminemdashglycine ligase;phosphoribosylglycinamidine synthetase;phosphoribosylglycinamide ligase (GLYRIBONUCSYN-RXN), EC 6.3.4.13
   5-phospho-beta-D-ribosylamine + ATP + glycine => N1-(5-phospho-beta-D-ribosyl)glycinamide + ADP + H+ + phosphate  (system)
   Genes: WP_009351894.1 or WP_009352122.1

2. phosphoribosylformylglycinamidine cyclo-ligase;phosphoribosylformylglycinamide cyclo-ligase;phosphoribosylaminoimidazole synthetase (AIRS-RXN), EC 6.3.3.1
   2-(formamido)-N1-(5-phospho-beta-D-ribosyl)acetamidine + ATP => 5-amino-1-(5-phospho-beta-D-ribosyl)imidazole + ADP + H+ + phosphate  (system)
   Genes: WP_009352100.1 or WP_009352122.1

3. amidophosphoribosyltransferase;phosphoribosylpyrophosphate amidotransferase (PRPPAMIDOTRANS-RXN), EC 2.4.2.14
   5-phospho-beta-D-ribosylamine + L-glutamate + diphosphate <=> L-glutamine + 5-phospho-alpha-D-ribose 1-diphosphate + H2O  (system)
   Genes: WP_009351978.1